AGORA2 Bacillus velezensis UCMB5036: Glycolysis/gluconeogenesis
Organism: Bacillus velezensis UCMB5036
33 reactions and 38 genes.

1. 6-phospho-beta-glucosidase (6PHBG), EC 3.2.1.86
   Water + Salicin 6-phosphate → 2-(Hydroxymethyl)phenol + D-Glucose 6-phosphate  (cytosol)
   Genes: Bacillus_velezensis_UCMB5036__.RAST.CDS.328 or Bacillus_velezensis_UCMB5036__.RAST.CDS.1971 or Bacillus_velezensis_UCMB5036__.RAST.CDS.3664 or Bacillus_velezensis_UCMB5036__.RAST.CDS.3732
   MetaNetX MNXR68225

2. alpha-D-Glucose 6-phosphate ketol-isomerase (G6PI), EC 5.3.1.9
   D-Glucose 6-phosphate ⇌ beta-D-glucose 6-phosphate  (cytosol)
   Genes: Bacillus_velezensis_UCMB5036__.RAST.CDS.2896
   MetaNetX MNXR69084

3. beta-D-Glucose 6-phosphate ketol-isomerase (G6PI3), EC 5.3.1.9
   beta-D-glucose 6-phosphate ⇌ D-Fructose 6-phosphate  (cytosol)
   Genes: Bacillus_velezensis_UCMB5036__.RAST.CDS.2896
   MetaNetX MNXR82946

4. Phosphofructokinase (PFK), EC 2.7.1.11
   ATP + D-Fructose 6-phosphate → ADP + D-Fructose 1,6-bisphosphate + proton  (cytosol)
   Genes: Bacillus_velezensis_UCMB5036__.RAST.CDS.2703
   MetaNetX MNXR102507

5. Fructose-Bisphosphate Aldolase (FBA), EC 4.1.2.13
   D-Fructose 1,6-bisphosphate ⇌ Dihydroxyacetone phosphate + Glyceraldehyde 3-phosphate  (cytosol)
   Genes: Bacillus_velezensis_UCMB5036__.RAST.CDS.3519
   Rhea 14732; KEGG R01068; MetaNetX MNXR99459

6. Triose-Phosphate Isomerase (TPI), EC 5.3.1.1
   Dihydroxyacetone phosphate ⇌ Glyceraldehyde 3-phosphate  (cytosol)
   Genes: Bacillus_velezensis_UCMB5036__.RAST.CDS.3766 or Bacillus_velezensis_UCMB5036__.RAST.CDS.3192
   KEGG R01015; MetaNetX MNXR104918

7. Glyceraldehyde-3-Phosphate Dehydrogenase (GAPD), EC 1.2.1.12, 1.2.1.59
   Glyceraldehyde 3-phosphate + Nicotinamide adenine dinucleotide + hydrogenphosphate ⇌ 3-Phospho-D-glyceroyl phosphate + proton + Nicotinamide adenine dinucleotide - reduced  (cytosol)
   Genes: Bacillus_velezensis_UCMB5036__.RAST.CDS.3195
   Rhea 10303; KEGG R01061; MetaNetX MNXR100040

8. Acylphosphatase (ACYP), EC 3.6.1.7
   3-Phospho-D-glyceroyl phosphate + Water → 3-Phospho-D-glycerate + proton + hydrogenphosphate  (cytosol)
   Genes: Bacillus_velezensis_UCMB5036__.RAST.CDS.726
   KEGG R01515; MetaNetX MNXR95410

9. Phosphoglycerate Kinase (PGK), EC 2.7.2.3
   3-Phospho-D-glycerate + ATP ⇌ 3-Phospho-D-glyceroyl phosphate + ADP  (cytosol)
   Genes: Bacillus_velezensis_UCMB5036__.RAST.CDS.3193
   Rhea 14804; KEGG R01512; MetaNetX MNXR102538

10. D-Glyceraldehyde-3-phosphate:NADP+ oxidoreductase(phosphorylating) (GAPD_NADP), EC 1.2.1.13, 1.2.1.59
   Glyceraldehyde 3-phosphate + Nicotinamide adenine dinucleotide phosphate + hydrogenphosphate ⇌ 3-Phospho-D-glyceroyl phosphate + proton + Nicotinamide adenine dinucleotide phosphate - reduced  (cytosol)
   Genes: Bacillus_velezensis_UCMB5036__.RAST.CDS.2683
   MetaNetX MNXR50925

11. Phosphoglycerate Mutase (PGM), EC 5.4.2.1, 5.4.2.11, 5.4.2.12
   D-Glycerate 2-phosphate ⇌ 3-Phospho-D-glycerate  (cytosol)
   Genes: Bacillus_velezensis_UCMB5036__.RAST.CDS.3191
   Rhea 15904; KEGG R01518; MetaNetX MNXR102547

12. Fructose-Bisphosphatase (FBP), EC 3.1.3.11
   D-Fructose 1,6-bisphosphate + Water → D-Fructose 6-phosphate + hydrogenphosphate  (cytosol)
   Genes: Bacillus_velezensis_UCMB5036__.RAST.CDS.3516 or Bacillus_velezensis_UCMB5036__.RAST.CDS.3797
   MetaNetX MNXR99465

13. Glucose-6-Phosphate Isomerase (PGI), EC 5.3.1.9
   D-Glucose 6-phosphate ⇌ D-Fructose 6-phosphate  (cytosol)
   Genes: Bacillus_velezensis_UCMB5036__.RAST.CDS.2896
   MetaNetX MNXR102535

14. phosphoglucomutase (PGMT2), EC 5.4.2.2
   beta D-Glucose 1-phosphate ⇌ beta-D-glucose 6-phosphate  (cytosol)
   Genes: Bacillus_velezensis_UCMB5036__.RAST.CDS.1178
   MetaNetX MNXR6562

15. Phosphoglucomutase (PGMT), EC 5.4.2.2, 5.4.2.5, 5.4.2.8
   D-Glucose 1-phosphate ⇌ D-Glucose 6-phosphate  (cytosol)
   Genes: Bacillus_velezensis_UCMB5036__.RAST.CDS.892
   KEGG R08639; MetaNetX MNXR102548

16. Salicin 6 phosphate glucohydrolase (6PHBG2), EC 3.2.1.86
   Water + Salicin 6-phosphate → 2-(Hydroxymethyl)phenol + beta-D-glucose 6-phosphate  (cytosol)
   Genes: Bacillus_velezensis_UCMB5036__.RAST.CDS.3664 or Bacillus_velezensis_UCMB5036__.RAST.CDS.3732 or Bacillus_velezensis_UCMB5036__.RAST.CDS.1971 or Bacillus_velezensis_UCMB5036__.RAST.CDS.328
   MetaNetX MNXR54928

17. Arbutin 6-phosphate glucohydrolase (AB6PGH), EC 3.2.1.86
   Arbutin 6-phosphate + Water → D-Glucose 6-phosphate + Hydroquinone  (cytosol)
   Genes: Bacillus_velezensis_UCMB5036__.RAST.CDS.1971 or Bacillus_velezensis_UCMB5036__.RAST.CDS.3664 or Bacillus_velezensis_UCMB5036__.RAST.CDS.3732 or Bacillus_velezensis_UCMB5036__.RAST.CDS.328
   MetaNetX MNXR80352

18. Arbutin 6-phosphate glucohydrolase (AB6PGH2), EC 3.2.1.86
   Arbutin 6-phosphate + Water → beta-D-glucose 6-phosphate + Hydroquinone  (cytosol)
   Genes: Bacillus_velezensis_UCMB5036__.RAST.CDS.328 or Bacillus_velezensis_UCMB5036__.RAST.CDS.1971 or Bacillus_velezensis_UCMB5036__.RAST.CDS.3732 or Bacillus_velezensis_UCMB5036__.RAST.CDS.3664
   MetaNetX MNXR79708

19. alcohol dehydrogenase (ethanol) (ALCD2x), EC 1.1.1.1, 1.1.1.71
   Ethanol + Nicotinamide adenine dinucleotide ⇌ Acetaldehyde + proton + Nicotinamide adenine dinucleotide - reduced  (cytosol)
   Genes: Bacillus_velezensis_UCMB5036__.RAST.CDS.525 or Bacillus_velezensis_UCMB5036__.RAST.CDS.1888 or Bacillus_velezensis_UCMB5036__.RAST.CDS.1767
   Rhea 25293; KEGG R00754; MetaNetX MNXR95725

20. Aldehyde Dehydrogenase (Acetaldehyde, NAD) (ALDD2x), EC 1.2.1.3, 1.2.1.5
   Acetaldehyde + Water + Nicotinamide adenine dinucleotide → Acetate + 2 proton + Nicotinamide adenine dinucleotide - reduced  (cytosol)
   Genes: Bacillus_velezensis_UCMB5036__.RAST.CDS.703 or Bacillus_velezensis_UCMB5036__.RAST.CDS.2742 or Bacillus_velezensis_UCMB5036__.RAST.CDS.1938 or Bacillus_velezensis_UCMB5036__.RAST.CDS.3785
   Rhea 25297; KEGG R00710; MetaNetX MNXR95749

21. Acetyl Coenzyme A Synthetase (ACS), EC 6.2.1.1
   Acetate + ATP + Coenzyme A → Acetyl-CoA + AMP + Diphosphate  (cytosol)
   Genes: Bacillus_velezensis_UCMB5036__.RAST.CDS.2758
   Rhea 23179; KEGG R00235; MetaNetX MNXR95413

22. pyruvate dehydrogenase (dihydrolipoamide) reversible (PDHbr), EC 2.3.1.12
   S-Acetyldihydrolipoamide + Coenzyme A ⇌ Acetyl-CoA + dihydrolipoamide  (cytosol)
   Genes: Bacillus_velezensis_UCMB5036__.RAST.CDS.1447 or Bacillus_velezensis_UCMB5036__.RAST.CDS.775
   MetaNetX MNXR55828

23. pyruvate dehydrogenase (dihydrolipoamide dehydrogenase) (PDHc), EC 1.8.1.4
   dihydrolipoamide + Nicotinamide adenine dinucleotide → proton + lipoamide + Nicotinamide adenine dinucleotide - reduced  (cytosol)
   Genes: Bacillus_velezensis_UCMB5036__.RAST.CDS.2275 or Bacillus_velezensis_UCMB5036__.RAST.CDS.1448 or Bacillus_velezensis_UCMB5036__.RAST.CDS.776
   MetaNetX MNXR55548

24. aldehyde dehydrogenase D glyceraldehyde NAD (ALDD8x)
   D-Glyceraldehyde + Water + Nicotinamide adenine dinucleotide → D-glycerate + 2 proton + Nicotinamide adenine dinucleotide - reduced  (cytosol)
   Genes: Bacillus_velezensis_UCMB5036__.RAST.CDS.3785 or Bacillus_velezensis_UCMB5036__.RAST.CDS.2742 or Bacillus_velezensis_UCMB5036__.RAST.CDS.1938 or Bacillus_velezensis_UCMB5036__.RAST.CDS.703

25. 6-phospho-beta-glucosidase (BGLA1), EC 3.2.1.86
   6-Phospho-beta-D-glucosyl-(1,4)-D-glucose + Water → D-Glucose 6-phosphate + D-glucose  (cytosol)
   Genes: Bacillus_velezensis_UCMB5036__.RAST.CDS.1971 or Bacillus_velezensis_UCMB5036__.RAST.CDS.3664 or Bacillus_velezensis_UCMB5036__.RAST.CDS.3732 or Bacillus_velezensis_UCMB5036__.RAST.CDS.328
   MetaNetX MNXR93692

26. Hexokinase (D-Glucose:ATP) (HEX1), EC 2.7.1.1, 2.7.1.2
   ATP + D-glucose → ADP + D-Glucose 6-phosphate + proton  (cytosol)
   Genes: Bacillus_velezensis_UCMB5036__.RAST.CDS.2361
   Rhea 17828; KEGG R00299; MetaNetX MNXR100612

27. Enolase (ENO), EC 4.2.1.11
   D-Glycerate 2-phosphate ⇌ Water + Phosphoenolpyruvate  (cytosol)
   Genes: Bacillus_velezensis_UCMB5036__.RAST.CDS.3190
   Rhea 10167; KEGG R00658; MetaNetX MNXR97932

28. Pyruvate Kinase (PYK), EC 2.7.1.40
   ADP + proton + Phosphoenolpyruvate → ATP + Pyruvate  (cytosol)
   Genes: Bacillus_velezensis_UCMB5036__.RAST.CDS.2702
   Rhea 18160; KEGG R00200; MetaNetX MNXR103371

29. L-Lactate Dehydrogenase (LDH_L), EC 1.1.1.27
   L-lactate + Nicotinamide adenine dinucleotide ⇌ proton + Nicotinamide adenine dinucleotide - reduced + Pyruvate  (cytosol)
   Genes: Bacillus_velezensis_UCMB5036__.RAST.CDS.297
   Rhea 23447; KEGG R00703; MetaNetX MNXR101040

30. phosphoenolpyruvate synthase (PPS), EC 2.7.9.2
   ATP + Water + Pyruvate → AMP + 2 proton + Phosphoenolpyruvate + hydrogenphosphate  (cytosol)
   Genes: Bacillus_velezensis_UCMB5036__.RAST.CDS.1760 or Bacillus_velezensis_UCMB5036__.RAST.CDS.793
   MetaNetX MNXR4414

31. fructose-1-phosphate kinase (FRUK), EC 2.7.1.56
   ATP + D-Fructose 1-phosphate → ADP + D-Fructose 1,6-bisphosphate + proton  (cytosol)
   Genes: Bacillus_velezensis_UCMB5036__.RAST.CDS.1414 and unknown gene
   MetaNetX MNXR2301

32. ATPD-glucose 6-phosphotransferase (HEXb), EC 2.7.1.1
   ATP + beta D-glucose → ADP + beta-D-glucose 6-phosphate + proton  (cytosol)
   Genes: Bacillus_velezensis_UCMB5036__.RAST.CDS.2361
   MetaNetX MNXR5673

33. Phosphofructokinase (PFK_2), EC 2.7.1.11
   ATP + D-Tagatose 6-phosphate → ADP + proton + D-Tagatose 1,6-biphosphate  (cytosol)
   Genes: (unknown gene and Bacillus_velezensis_UCMB5036__.RAST.CDS.1414) or Bacillus_velezensis_UCMB5036__.RAST.CDS.2703
   MetaNetX MNXR4173

Genes: Bacillus_velezensis_UCMB5036__.RAST.CDS.328, Bacillus_velezensis_UCMB5036__.RAST.CDS.1971, Bacillus_velezensis_UCMB5036__.RAST.CDS.3664, Bacillus_velezensis_UCMB5036__.RAST.CDS.3732, Bacillus_velezensis_UCMB5036__.RAST.CDS.2758, Bacillus_velezensis_UCMB5036__.RAST.CDS.726, Bacillus_velezensis_UCMB5036__.RAST.CDS.525, Bacillus_velezensis_UCMB5036__.RAST.CDS.1888, Bacillus_velezensis_UCMB5036__.RAST.CDS.1767, Bacillus_velezensis_UCMB5036__.RAST.CDS.703, Bacillus_velezensis_UCMB5036__.RAST.CDS.2742, Bacillus_velezensis_UCMB5036__.RAST.CDS.1938, Bacillus_velezensis_UCMB5036__.RAST.CDS.3785, Bacillus_velezensis_UCMB5036__.RAST.CDS.3190, Bacillus_velezensis_UCMB5036__.RAST.CDS.3519, Bacillus_velezensis_UCMB5036__.RAST.CDS.3516, Bacillus_velezensis_UCMB5036__.RAST.CDS.3797, Bacillus_velezensis_UCMB5036__.RAST.CDS.1414, Bacillus_velezensis_UCMB5036__.RAST.CDS.2896, Bacillus_velezensis_UCMB5036__.RAST.CDS.3195, Bacillus_velezensis_UCMB5036__.RAST.CDS.2683, Bacillus_velezensis_UCMB5036__.RAST.CDS.2361, Bacillus_velezensis_UCMB5036__.RAST.CDS.297, Bacillus_velezensis_UCMB5036__.RAST.CDS.1447, Bacillus_velezensis_UCMB5036__.RAST.CDS.775, Bacillus_velezensis_UCMB5036__.RAST.CDS.2275, Bacillus_velezensis_UCMB5036__.RAST.CDS.1448, Bacillus_velezensis_UCMB5036__.RAST.CDS.776, Bacillus_velezensis_UCMB5036__.RAST.CDS.2703, Bacillus_velezensis_UCMB5036__.RAST.CDS.3193, Bacillus_velezensis_UCMB5036__.RAST.CDS.3191, Bacillus_velezensis_UCMB5036__.RAST.CDS.892, Bacillus_velezensis_UCMB5036__.RAST.CDS.1178, Bacillus_velezensis_UCMB5036__.RAST.CDS.1760, Bacillus_velezensis_UCMB5036__.RAST.CDS.793, Bacillus_velezensis_UCMB5036__.RAST.CDS.2702, Bacillus_velezensis_UCMB5036__.RAST.CDS.3766, Bacillus_velezensis_UCMB5036__.RAST.CDS.3192